Pathway: Metabolic pathways - Shewanella seohaensis (part 5 of 7)
KEGG pathway sseh01100
Organism: Shewanella seohaensis (Prokaryotes > Bacteria > other Gammaproteobacteria > Shewanella)
Derived from the reference map by orthology, which does not show that the pathway is active here.

Further reactions
  3-Oxo-OPC8-CoA <=> OPC6-CoA. OPC6-CoA + Acetyl-CoA <=> CoA + 3-Oxo-OPC8-CoA (R07891, EC 2.3.1.16). Catalysed by acetyl-CoA acyltransferase: fadA, fadI.
  3-Oxo-OPC6-CoA <=> OPC4-CoA. OPC4-CoA + Acetyl-CoA <=> CoA + 3-Oxo-OPC6-CoA (R07895, EC 2.3.1.16). Catalysed by acetyl-CoA acyltransferase: fadA, fadI.
  3-Oxo-OPC4-CoA <=> (+)-7-Isojasmonic acid CoA. (+)-7-Isojasmonic acid CoA + Acetyl-CoA <=> CoA + 3-Oxo-OPC4-CoA (R07899, EC 2.3.1.16). Catalysed by acetyl-CoA acyltransferase: fadA, fadI.
  Pyruvate <=> Phosphoenolpyruvate. ATP + Pyruvate + H2O <=> AMP + Phosphoenolpyruvate + Orthophosphate (R00199, EC 2.7.9.2). Catalysed by pyruvate, water dikinase: ppsA (N7V09_14590).
  2-Oxoglutarate <=> L-Glutamate. L-Glutamate + NADP+ + H2O <=> 2-Oxoglutarate + Ammonia + NADPH + H+ (R00248, EC 1.4.1.13). Catalysed by glutamate synthase (NADPH) large chain: gltB (N7V09_08030).
  L-Methionine <=> S-Adenosyl-L-methionine. Orthophosphate + Diphosphate + S-Adenosyl-L-methionine <=> ATP + L-Methionine + H2O (R00177, EC 2.5.1.6). Catalysed by S-adenosylmethionine synthetase: metK (N7V09_06460).
  5'-Methylthioadenosine <=> 5-Methylthio-D-ribose. 5'-Methylthioadenosine + H2O <=> Adenine + 5-Methylthio-D-ribose (R01401, EC 3.2.2.9). Catalysed by adenosylhomocysteine nucleosidase: N7V09_08020.
  5'-Methylthioadenosine <=> S-Methyl-5-thio-D-ribose 1-phosphate. 5'-Methylthioadenosine + Orthophosphate <=> Adenine + S-Methyl-5-thio-D-ribose 1-phosphate (R01402, EC 2.4.2.28). Catalysed by purine-nucleoside/S-methyl-5'-thioadenosine phosphorylase / adenosine deaminase: pgeF.
  2,3-Diketo-5-methylthiopentyl-1-phosphate <=> 1,2-Dihydroxy-5-(methylthio)pent-1-en-3-one. 2,3-Diketo-5-methylthiopentyl-1-phosphate + H2O <=> 1,2-Dihydroxy-5-(methylthio)pent-1-en-3-one + Orthophosphate (R07395, EC 3.1.3.77). Catalysed by enolase-phosphatase E1: mtnC (N7V09_02145).
  4-Methylthio-2-oxobutanoic acid <=> L-Methionine. 4-Methylthio-2-oxobutanoic acid + L-Glutamate <=> L-Methionine + 2-Oxoglutarate (R07396, EC 2.6.1.57). Catalysed by aromatic-amino-acid transaminase: N7V09_12770.
  Phosphoenolpyruvate <=> Pyruvate. ATP + Pyruvate <=> ADP + Phosphoenolpyruvate (R00200, EC 2.7.1.40). Catalysed by pyruvate kinase: pyk (N7V09_12615).
  5-Aminopentanoate <=> 5-Oxopentanoate. 5-Aminopentanoate + 2-Oxoglutarate <=> 5-Oxopentanoate + L-Glutamate (R02274, EC 2.6.1.48). Catalysed by 4-aminobutyrate aminotransferase / (S)-3-amino-2-methylpropionate transaminase / 5-aminovalerate transaminase: gabT.
  5-Oxopentanoate <=> Glutarate. 5-Oxopentanoate + NAD+ + H2O <=> Glutarate + NADH + H+ (R02401, EC 1.2.1.20). Catalysed by succinate-semialdehyde dehydrogenase / glutarate-semialdehyde dehydrogenase: gabD.
  Uridine <=> alpha-D-Ribose 1-phosphate. Uridine + Orthophosphate <=> Uracil + alpha-D-Ribose 1-phosphate (R01876, EC 2.4.2.3). Catalysed by uridine phosphorylase: udp (N7V09_04800).
  (3S)-3-Hydroxyadipyl-CoA <=> 3-Oxoadipyl-CoA. (3S)-3-Hydroxyadipyl-CoA + NAD+ <=> 3-Oxoadipyl-CoA + NADH + H+ (R06941, EC 1.1.1.157). Catalysed by 3-hydroxybutyryl-CoA dehydrogenase: N7V09_16535.
  3-Oxoadipyl-CoA <=> Succinyl-CoA. Succinyl-CoA + Acetyl-CoA <=> CoA + 3-Oxoadipyl-CoA (R00829, EC 2.3.1.16). Catalysed by acetyl-CoA acyltransferase: fadA, fadI.
  Coproporphyrin III <=> Fe-coproporphyrin III. Fe-coproporphyrin III + 2 H+ <=> Coproporphyrin III + Fe2+ (R11329, EC 4.99.1.9). Catalysed by protoporphyrin/coproporphyrin ferrochelatase: hemH.
  3-Hydroxy-L-kynurenine <=> 3-Hydroxyanthranilate. 3-Hydroxy-L-kynurenine + H2O <=> 3-Hydroxyanthranilate + L-Alanine (R02668, EC 3.7.1.3). Catalysed by kynureninase: N7V09_00935.
  D-Mannose 6-phosphate <=> D-Mannose 1-phosphate (R01818, EC 5.4.2.8). Catalysed by phosphomannomutase: N7V09_09755.
  Oxaloacetate <=> L-Aspartate. L-Aspartate + 2-Oxoglutarate <=> Oxaloacetate + L-Glutamate (R00355, EC 2.6.1.1). Catalysed by aspartate aminotransferase: N7V09_13435.
  Pyruvate <=> L-Alanine. L-Alanine + 2-Oxoglutarate <=> Pyruvate + L-Glutamate (R00258, EC 2.6.1.2). Catalysed by alanine-synthesizing transaminase: N7V09_12655.
  Anthraniloyl-CoA <=> 2-Methylquinolin-4-ol. Anthraniloyl-CoA + 2 Malonyl-CoA <=> 2-Methylquinolin-4-ol + 3 CO2 + 3 CoA (R12049, EC 2.3.1.-). Catalysed by acyl carrier protein: N7V09_00670, acpP (N7V09_10505).
  Indoleglycerol phosphate <=> Indole. Indoleglycerol phosphate <=> Indole + D-Glyceraldehyde 3-phosphate (R02340, EC 4.2.1.20). Catalysed by tryptophan synthase beta chain: trpB.
  6-Carboxy-5,6,7,8-tetrahydropterin <=> 7-Carboxy-7-carbaguanine. 6-Carboxy-5,6,7,8-tetrahydropterin <=> 7-Carboxy-7-carbaguanine + Ammonia (R10002, EC 4.3.99.3). Catalysed by 7-carboxy-7-deazaguanine synthase: queE (N7V09_12550).
  7-Carboxy-7-carbaguanine <=> 7-Cyano-7-carbaguanine. 2 ATP + Ammonia + 7-Carboxy-7-carbaguanine <=> 2 AMP + 2 Diphosphate + 7-Cyano-7-carbaguanine (R09978, EC 6.3.4.20). Catalysed by 7-cyano-7-deazaguanine synthase: queC (N7V09_12545).
  7-Cyano-7-carbaguanine <=> 7-Aminomethyl-7-carbaguanine. 7-Aminomethyl-7-carbaguanine + 2 NADP+ <=> 7-Cyano-7-carbaguanine + 2 NADPH + 2 H+ (R07605, EC 1.7.1.13). Catalysed by 7-cyano-7-deazaguanine reductase: queF (N7V09_09085).
  Acetate <=> Acetyl-CoA. ATP + Acetate + CoA <=> AMP + Diphosphate + Acetyl-CoA (R00235, EC 6.2.1.1). Catalysed by acetyl-CoA synthetase: acs (N7V09_10705).
  5,10-Methylenetetrahydrofolate <=> 5-Methyltetrahydrofolate. 5-Methyltetrahydrofolate + NAD+ <=> 5,10-Methylenetetrahydrofolate + NADH + H+ (R07168, EC 1.5.1.54). Catalysed by methylenetetrahydrofolate reductase (NADH): metF (N7V09_05130).
  Thiamin monophosphate <=> Thiamine. Thiamin monophosphate + H2O <=> Thiamine + Orthophosphate (R02135, EC 3.1.3.1, 3.1.3.100). Catalysed by alkaline phosphatase: N7V09_05495, N7V09_05500, N7V09_06010; ribosome biogenesis GTPase / thiamine phosphate phosphatase: rsgA (N7V09_20555).
  Carbamoyl phosphate <=> N-Carbamoyl-L-aspartate. Carbamoyl phosphate + L-Aspartate <=> Orthophosphate + N-Carbamoyl-L-aspartate (R01397, EC 2.1.3.2). Catalysed by aspartate carbamoyltransferase catalytic subunit: N7V09_07925.
  N-Carbamoyl-L-aspartate <=> (S)-Dihydroorotate. (S)-Dihydroorotate + H2O <=> N-Carbamoyl-L-aspartate (R01993, EC 3.5.2.3). Catalysed by dihydroorotase: pyrC (N7V09_06915).
  (S)-Dihydroorotate <=> Orotate. (S)-Dihydroorotate + Quinone <=> Orotate + Hydroquinone (R01868, EC 1.3.5.2). Catalysed by dihydroorotate dehydrogenase: pyrD (N7V09_14330).
  L-Histidine <=> Urocanate. L-Histidine <=> Urocanate + Ammonia (R01168, EC 4.3.1.3). Catalysed by histidine ammonia-lyase: N7V09_00695, hutH (N7V09_02090), N7V09_15895.
  N-Formimino-L-glutamate <=> L-Glutamate. N-Formimino-L-glutamate + H2O <=> L-Glutamate + Formamide (R02285, EC 3.5.3.8). Catalysed by formiminoglutamase: N7V09_04585.
  D-Glucose 1-phosphate <=> ADP-glucose. ATP + D-Glucose 1-phosphate <=> Diphosphate + ADP-glucose (R00948, EC 2.7.7.27). Catalysed by glucose-1-phosphate adenylyltransferase: glgC (N7V09_08605).
  L-Threonine <=> 2-Oxobutanoate. L-Threonine <=> 2-Oxobutanoate + Ammonia (R00996, EC 4.3.1.19). Catalysed by threonine dehydratase: ilvA (N7V09_00585).
  (Gal)1 (GlcNAc)2 (S)1 <=> (Gal)1 (GlcNAc)1 (S)1. G13074 + H2O <=> G01391 + N-Acetyl-D-glucosamine (R07809, EC 3.2.1.52). Catalysed by hexosaminidase: N7V09_07695.
  (Gal)1 (GlcNAc)2 (S)2 <=> (Gal)1 (GlcNAc)1 (S)1. G13073 + H2O <=> G01391 + N-Acetyl-D-glucosamine 6-sulfate (R07810, EC 3.2.1.52). Catalysed by hexosaminidase: N7V09_07695.
  S-Adenosyl-L-homocysteine <=> S-Ribosyl-L-homocysteine. S-Adenosyl-L-homocysteine + H2O <=> S-Ribosyl-L-homocysteine + Adenine (R00194, EC 3.2.2.9). Catalysed by adenosylhomocysteine nucleosidase: N7V09_08020.
  L-Serine <=> O-Acetyl-L-serine. L-Serine + Acetyl-CoA <=> O-Acetyl-L-serine + CoA (R00586, EC 2.3.1.30). Catalysed by serine O-acetyltransferase: cysE (N7V09_11795).
  (2R)-3-Sulfolactate <=> 3-Sulfopyruvate. (2R)-3-Sulfolactate + NAD+ <=> 3-Sulfopyruvate + NADH + H+ (R07136, EC 1.1.1.37). Catalysed by malate dehydrogenase: mdh.
  3-Oxopropanoate <=> Acetyl-CoA. 3-Oxopropanoate + CoA + NAD+ <=> Acetyl-CoA + CO2 + NADH + H+ (R00705, EC 1.2.1.18, 1.2.1.27). Catalysed by malonate-semialdehyde dehydrogenase (acetylating) / methylmalonate-semialdehyde dehydrogenase: N7V09_07735, N7V09_09430.
  3-Oxopropanoate <=> Acetyl-CoA. 3-Oxopropanoate + CoA + NADP+ <=> Acetyl-CoA + CO2 + NADPH + H+ (R00706, EC 1.2.1.18). Catalysed by malonate-semialdehyde dehydrogenase (acetylating) / methylmalonate-semialdehyde dehydrogenase: N7V09_07735, N7V09_09430.
  O-Phospho-L-homoserine <=> L-Threonine. O-Phospho-L-homoserine + H2O <=> L-Threonine + Orthophosphate (R01466, EC 4.2.3.1). Catalysed by threonine synthase: thrC (N7V09_17505).
  L-Ribulose 5-phosphate <=> D-Xylulose 5-phosphate (R05850, EC 5.1.3.4). Catalysed by L-ribulose-5-phosphate 4-epimerase: N7V09_13025.
  Acetoacetate <=> (R)-3-Hydroxybutanoate. (R)-3-Hydroxybutanoate + NAD+ <=> Acetoacetate + NADH + H+ (R01361, EC 1.1.1.30). Catalysed by 3-hydroxybutyrate dehydrogenase: N7V09_05895.
  1-Dephospho-KDO2-lipid A <=> 1-PEtN-KDO2-lipid A. Phosphatidylethanolamine + 1-Dephospho-KDO2-lipid A <=> Diacylglycerol + 1-PEtN-KDO2-lipid A (R12202, EC 2.7.8.43). Catalysed by lipid A ethanolaminephosphotransferase: N7V09_12060.
  L-Serine <=> Pyruvate. L-Serine <=> Pyruvate + Ammonia (R00220, EC 4.3.1.17, 4.3.1.19). Catalysed by L-serine dehydratase: N7V09_11735; threonine dehydratase: ilvA.
  8-Amino-7-(carboxyamino)nonanoate <=> Dethiobiotin. 8-Amino-7-(carboxyamino)nonanoate + ATP <=> Dethiobiotin + ADP + Orthophosphate (R12934, EC 6.3.3.3). Catalysed by dethiobiotin synthetase: bioD.
  1D-myo-Inositol 3-phosphate <=> myo-Inositol. 1D-myo-Inositol 3-phosphate + H2O <=> myo-Inositol + Orthophosphate (R01187, EC 3.1.3.25). Catalysed by myo-inositol-1(or 4)-monophosphatase: suhB (N7V09_11785).
  (S)-Malate <=> Pyruvate + CO2. (S)-Malate + NADP+ <=> Pyruvate + CO2 + NADPH + H+ (R00216, EC 1.1.1.40). Catalysed by malate dehydrogenase (oxaloacetate-decarboxylating)(NADP+): N7V09_04855.
  (R)-2-Methylmalate <=> 2-Methylmaleate. (R)-2-Methylmalate <=> 2-Methylmaleate + H2O (R03896, EC 4.2.1.35). Catalysed by 3-isopropylmalate/(R)-2-methylmalate dehydratase small subunit: leuD.
  2-Methylmaleate <=> D-erythro-3-Methylmalate. 2-Methylmaleate + H2O <=> D-erythro-3-Methylmalate (R03898, EC 4.2.1.35). Catalysed by 3-isopropylmalate/(R)-2-methylmalate dehydratase small subunit: leuD.
  D-erythro-3-Methylmalate <=> 2-Oxobutanoate. 2-Oxobutanoate + CO2 + NADH + H+ <=> D-erythro-3-Methylmalate + NAD+ (R00994, EC 1.1.1.85). Catalysed by 3-isopropylmalate dehydrogenase: leuB.
  sn-Glycerol 3-phosphate <=> 1-Acyl-sn-glycerol 3-phosphate. sn-Glycerol 3-phosphate + Acyl-CoA <=> 1-Acyl-sn-glycerol 3-phosphate + CoA (R00851, EC 2.3.1.15). Catalysed by glycerol-3-phosphate O-acyltransferase: plsB (N7V09_03370).
  (S)-1-Pyrroline-5-carboxylate <=> L-Proline. L-Proline + NAD+ <=> (S)-1-Pyrroline-5-carboxylate + NADH + H+ (R01248, EC 1.5.1.2). Catalysed by pyrroline-5-carboxylate reductase: proC.
  D-glycero-alpha-D-manno-Heptose 1,7-bisphosphate <=> D-glycero-alpha-D-manno-Heptose 1-phosphate. D-glycero-alpha-D-manno-Heptose 1,7-bisphosphate + H2O <=> D-glycero-alpha-D-manno-Heptose 1-phosphate + Orthophosphate (R09771, EC 3.1.3.83). Catalysed by D-glycero-D-manno-heptose 1,7-bisphosphate phosphatase: gmhB.
  3-(Methylthio)propanoyl-CoA <=> 3-(Methylthio)acryloyl-CoA. 3-(Methylthio)propanoyl-CoA + Acceptor <=> 3-(Methylthio)acryloyl-CoA + Reduced acceptor (R11130, EC 1.3.99.41). Catalysed by 3-(methylsulfanyl)propanoyl-CoA dehydrogenase: N7V09_10535, N7V09_13385.
  Prephenate <=> 3-(4-Hydroxyphenyl)pyruvate. Prephenate + NAD+ <=> 3-(4-Hydroxyphenyl)pyruvate + CO2 + NADH + H+ (R01728, EC 1.3.1.12). Catalysed by chorismate mutase / prephenate dehydrogenase: tyrA.
  Prephenate <=> L-Arogenate. Oxaloacetate + L-Arogenate <=> L-Aspartate + Prephenate (R01731, EC 2.6.1.57). Catalysed by aromatic-amino-acid transaminase: N7V09_12770.
  L-Arogenate <=> L-Phenylalanine. L-Arogenate <=> L-Phenylalanine + H2O + CO2 (R00691, EC 4.2.1.51). Catalysed by chorismate mutase / prephenate dehydratase: N7V09_08240.
  N-Acetyl-D-glucosamine <=> N-Acetyl-D-glucosamine 6-phosphate. ATP + N-Acetyl-D-glucosamine <=> ADP + N-Acetyl-D-glucosamine 6-phosphate (R01201, EC 2.7.1.59). Catalysed by N-acetylglucosamine kinase: N7V09_09805.
  L-Ornithine <=> Putrescine. L-Ornithine <=> Putrescine + CO2 (R00670, EC 4.1.1.17). Catalysed by ornithine decarboxylase: speF (N7V09_03980).
  Hexadecanoic acid <=> Palmitoyl-CoA. ATP + Hexadecanoic acid + CoA <=> AMP + Palmitoyl-CoA + Diphosphate (R01280, EC 6.2.1.3). Catalysed by long-chain-fatty-acid---CoA ligase: N7V09_02190, N7V09_04180, N7V09_07075, fadD (N7V09_11455).
  2-Oxoadipate <=> Glutaryl-CoA. 2-Oxoadipate + CoA + NAD+ <=> Glutaryl-CoA + CO2 + NADH + H+ (R01933, EC 1.2.1.-). Catalysed by dihydrolipoyl dehydrogenase: lpdA; 2-oxoglutarate dehydrogenase E2 component (dihydrolipoamide succinyltransferase): odhB.
  Cadaverine <=> N-Hydroxycadaverine. Cadaverine + FADH2 + Oxygen <=> N-Hydroxycadaverine + FAD + H2O (R13598, EC 1.14.13.-). Catalysed by putrescine/cadaverine/1,3-diaminopropane N-hydroxylase: N7V09_15795.
  Malonyl-[acyl-carrier protein] + Hexadecanoyl-[acp] <=> 3-Oxostearoyl-[acp]. Hexadecanoyl-[acp] + Malonyl-[acyl-carrier protein] <=> 3-Oxostearoyl-[acp] + Acyl-carrier protein + CO2 (R07762, EC 2.3.1.179, 2.3.1.41). Catalysed by 3-oxoacyl-[acyl-carrier-protein] synthase I: N7V09_00725, fabB; 3-oxoacyl-[acyl-carrier-protein] synthase II: N7V09_00740, fabF.
  3-Oxostearoyl-[acp] <=> (3R)-3-Hydroxyoctadecanoyl-[acyl-carrier protein]. 3-Oxostearoyl-[acp] + NADPH + H+ <=> (3R)-3-Hydroxyoctadecanoyl-[acyl-carrier protein] + NADP+ (R07763, EC 1.1.1.100). Catalysed by 3-oxoacyl-[acyl-carrier protein] reductase: N7V09_00735, N7V09_09455, fabG.
  (3R)-3-Hydroxyoctadecanoyl-[acyl-carrier protein] <=> (2E)-Octadecenoyl-[acp]. (3R)-3-Hydroxyoctadecanoyl-[acyl-carrier protein] <=> (2E)-Octadecenoyl-[acp] + H2O (R07764, EC 2.3.1.-, 4.2.1.-). Catalysed by 3-hydroxyacyl-[acyl-carrier-protein] dehydratase: fabZ.
  Retinol <=> Retinal. Retinol + NAD+ <=> Retinal + NADH + H+ (R02124, EC 1.1.1.1). Catalysed by S-(hydroxymethyl)glutathione dehydrogenase / alcohol dehydrogenase: N7V09_14180.
  CoA <=> Acyl-carrier protein. CoA + Apo-[acyl-carrier protein] <=> Adenosine 3',5'-bisphosphate + Acyl-carrier protein (R01625, EC 2.7.8.-). Catalysed by 4'-phosphopantetheinyl transferase: N7V09_09070.
  Acyl-carrier protein <=> Pantetheine 4'-phosphate. Acyl-carrier protein + H2O <=> Pantetheine 4'-phosphate + Apo-[acyl-carrier protein] (R01623, EC 3.1.4.14). Catalysed by acyl carrier protein phosphodiesterase: N7V09_16190.
  Pantetheine 4'-phosphate <=> Dephospho-CoA. Dephospho-CoA + H2O <=> Pantetheine 4'-phosphate + AMP (R03036, EC 3.6.1.9). Catalysed by nucleoside triphosphate diphosphatase: mazG (N7V09_17680).
  Acetoacetyl-CoA <=> Acetoacetate. Succinyl-CoA + Acetoacetate <=> Succinate + Acetoacetyl-CoA (R00410, EC 2.8.3.5). Catalysed by 3-oxoacid CoA-transferase subunit A: N7V09_05885, N7V09_14955; 3-oxoacid CoA-transferase subunit B: N7V09_05880, N7V09_14960.
  Acetoacetyl-CoA <=> (S)-3-Hydroxybutanoyl-CoA. (S)-3-Hydroxybutanoyl-CoA + NADP+ <=> Acetoacetyl-CoA + NADPH + H+ (R01976, EC 1.1.1.157). Catalysed by 3-hydroxybutyryl-CoA dehydrogenase: N7V09_16535.
  Crotonoyl-CoA <=> Butanoyl-CoA. Butanoyl-CoA + NAD+ <=> Crotonoyl-CoA + NADH + H+ (R01171, EC 1.3.1.44). Catalysed by enoyl-[acyl-carrier protein] reductase / trans-2-enoyl-CoA reductase (NAD+): N7V09_10035.
  3-Oxopropanoate <=> beta-Alanine. L-Alanine + 3-Oxopropanoate <=> Pyruvate + beta-Alanine (R00907, EC 2.6.1.18). Catalysed by beta-alanine--pyruvate transaminase: N7V09_07740.
  3-Oxopropanoate <=> beta-Alanine. beta-Alanine + 2-Oxoglutarate <=> 3-Oxopropanoate + L-Glutamate (R00908, EC 2.6.1.19). Catalysed by 4-aminobutyrate aminotransferase / (S)-3-amino-2-methylpropionate transaminase / 5-aminovalerate transaminase: gabT.
  Propanoyl-CoA <=> Propanoyl phosphate. Propanoyl-CoA + Orthophosphate <=> Propanoyl phosphate + CoA (R00921, EC 2.3.1.8). Catalysed by phosphate acetyltransferase: pta.
  Propanoyl-CoA <=> 2-Methylacetoacetyl-CoA. Propanoyl-CoA + Acetyl-CoA <=> CoA + 2-Methylacetoacetyl-CoA (R00927, EC 2.3.1.16). Catalysed by acetyl-CoA acyltransferase: fadA, fadI.
  Propanoyl-CoA <=> Enzyme N6-(S-propyldihydrolipoyl)lysine. Propanoyl-CoA + Enzyme N6-(dihydrolipoyl)lysine <=> CoA + Enzyme N6-(S-propyldihydrolipoyl)lysine (R10998, EC 2.3.1.168). Catalysed by 2-oxoisovalerate dehydrogenase E2 component (dihydrolipoyl transacylase): N7V09_12725.
  2,5-Dichloro-4-oxohex-2-enedioate <=> 2,5-Dichloro-carboxymethylenebut-2-en-4-olide. 2,5-Dichloro-carboxymethylenebut-2-en-4-olide + H2O <=> 2,5-Dichloro-4-oxohex-2-enedioate (R06835, EC 3.1.1.45). Catalysed by carboxymethylenebutenolidase: N7V09_06630.
  Succinate <=> Fumarate. Succinate + 2 Ferricytochrome c <=> Fumarate + 2 Ferrocytochrome c (R13137, EC 1.3.2.4). Catalysed by fumarate reductase (cytochrome): fccA (N7V09_06640).
  L-Glutamate <=> L-Glutamine. L-Glutamine + H2O <=> L-Glutamate + Ammonia (R00256, EC 3.5.1.2, 6.3.5.5). Catalysed by glutaminase: glsB (N7V09_17270); carbamoyl-phosphate synthase large subunit: carB; carbamoyl-phosphate synthase small subunit: carA.
  L-Glutamate <=> D-Glutamate (R00260, EC 5.1.1.3). Catalysed by glutamate racemase: murI (N7V09_01590).
  2-Oxoglutarate <=> L-Glutamate. 2 L-Glutamate + NADP+ <=> L-Glutamine + 2-Oxoglutarate + NADPH + H+ (R00114, EC 1.4.1.13). Catalysed by glutamate synthase (NADPH) large chain: gltB.
  L-Glutamate <=> (S)-1-Pyrroline-5-carboxylate. (S)-1-Pyrroline-5-carboxylate + NAD+ + 2 H2O <=> L-Glutamate + NADH + H+ (R00707, EC 1.2.1.88). Catalysed by RHH-type transcriptional regulator, proline utilization regulon repressor / proline dehydrogenase / delta 1-pyrroline-5-carboxylate dehydrogenase: putA.
  (4R)-4-Hydroxy-2-oxoglutarate <=> L-erythro-4-Hydroxyglutamate. L-erythro-4-Hydroxyglutamate + 2-Oxoglutarate <=> (4R)-4-Hydroxy-2-oxoglutarate + L-Glutamate (R05052, EC 2.6.1.1). Catalysed by aspartate aminotransferase: N7V09_13435.
  L-erythro-4-Hydroxyglutamate <=> L-1-Pyrroline-3-hydroxy-5-carboxylate. L-1-Pyrroline-3-hydroxy-5-carboxylate + NAD+ + 2 H2O <=> L-erythro-4-Hydroxyglutamate + NADH + H+ (R04444, EC 1.2.1.88). Catalysed by RHH-type transcriptional regulator, proline utilization regulon repressor / proline dehydrogenase / delta 1-pyrroline-5-carboxylate dehydrogenase: putA.
  L-erythro-4-Hydroxyglutamate <=> L-1-Pyrroline-3-hydroxy-5-carboxylate. L-1-Pyrroline-3-hydroxy-5-carboxylate + NADP+ + 2 H2O <=> L-erythro-4-Hydroxyglutamate + NADPH + H+ (R04445, EC 1.2.1.88). Catalysed by RHH-type transcriptional regulator, proline utilization regulon repressor / proline dehydrogenase / delta 1-pyrroline-5-carboxylate dehydrogenase: putA.
  L-erythro-4-Hydroxyglutamate <=> L-4-Hydroxyglutamate semialdehyde. L-erythro-4-Hydroxyglutamate + NADH + H+ <=> L-4-Hydroxyglutamate semialdehyde + NAD+ + H2O (R05051, EC 1.2.1.88). Catalysed by RHH-type transcriptional regulator, proline utilization regulon repressor / proline dehydrogenase / delta 1-pyrroline-5-carboxylate dehydrogenase: putA.
  L-Serine + Glyoxylate <=> Glycine + Hydroxypyruvate. L-Serine + Pyruvate <=> Hydroxypyruvate + L-Alanine (R00585, EC 2.6.1.51). Catalysed by alanine-glyoxylate transaminase / serine-glyoxylate transaminase / serine-pyruvate transaminase: N7V09_00580.
  Pyridoxine <=> Pyridoxine phosphate. ATP + Pyridoxine <=> ADP + Pyridoxine phosphate (R01909, EC 2.7.1.35). Catalysed by pyridoxine kinase: pdxY (N7V09_13725).
  Glycine <=> L-2-Amino-3-oxobutanoic acid. Acetyl-CoA + Glycine <=> CoA + L-2-Amino-3-oxobutanoic acid (R00371, EC 2.3.1.29). Catalysed by glycine C-acetyltransferase: N7V09_02775.
  Glycine <=> L-Threonine. L-Threonine <=> Glycine + Acetaldehyde (R00751, EC 4.1.2.48). Catalysed by threonine aldolase: ltaE (N7V09_17150).
  L-Threonine <=> L-2-Amino-3-oxobutanoic acid. L-Threonine + NAD+ <=> L-2-Amino-3-oxobutanoic acid + NADH + H+ (R01465, EC 1.1.1.103). Catalysed by threonine 3-dehydrogenase: tdh (N7V09_02770).
  Acetate <=> Acetyl adenylate. ATP + Acetate <=> Diphosphate + Acetyl adenylate (R00316, EC 6.2.1.1). Catalysed by acetyl-CoA synthetase: acs.
  Acetyl adenylate <=> Acetyl-CoA. Acetyl adenylate + CoA <=> AMP + Acetyl-CoA (R00236, EC 6.2.1.1). Catalysed by acetyl-CoA synthetase: acs.
  Acetaldehyde <=> Acetate. Acetaldehyde + NADP+ + H2O <=> Acetate + NADPH + H+ (R00711, EC 1.2.1.-). Catalysed by aldehyde dehydrogenase: N7V09_01180.
  Acetyl phosphate <=> Acetate. Acetyl phosphate + H2O <=> Acetate + Orthophosphate (R00317, EC 3.6.1.7). Catalysed by acylphosphatase: N7V09_11750.
  Pyruvate <=> Acetyl-CoA. Pyruvate + CoA + NAD+ <=> Acetyl-CoA + CO2 + NADH + H+ (R00209, EC 1.2.1.104). Catalysed by pyruvate dehydrogenase E1 component: aceE (N7V09_00205); dihydrolipoyl dehydrogenase: lpdA; pyruvate dehydrogenase E2 component (dihydrolipoyllysine-residue acetyltransferase): aceF (N7V09_00200).
  Pyruvate <=> Acetyl-CoA. Acetyl-CoA + Formate <=> CoA + Pyruvate (R00212, EC 2.3.1.54). Catalysed by formate C-acetyltransferase: pflB (N7V09_15600).
  L-Cysteate <=> 3-Sulfopyruvate. L-Cysteate + 2-Oxoglutarate <=> 3-Sulfopyruvate + L-Glutamate (R02433, EC 2.6.1.1). Catalysed by aspartate aminotransferase: N7V09_13435.
  D-Alanine <=> D-Alanyl-D-alanine. ATP + 2 D-Alanine <=> ADP + Orthophosphate + D-Alanyl-D-alanine (R01150, EC 6.3.2.4). Catalysed by D-alanine-D-alanine ligase: N7V09_11685.
  Pyruvate <=> Mercaptopyruvate. Mercaptopyruvate + Thioredoxin <=> Hydrogen sulfide + Pyruvate + Thioredoxin disulfide (R03105, EC 2.8.1.2). Catalysed by thiosulfate/3-mercaptopyruvate sulfurtransferase: N7V09_07755.
  3-Sulfinylpyruvate <=> 3-Sulfino-L-alanine. 3-Sulfino-L-alanine + 2-Oxoglutarate <=> 3-Sulfinylpyruvate + L-Glutamate (R02619, EC 2.6.1.1). Catalysed by aspartate aminotransferase: N7V09_13435.
  Mercaptopyruvate <=> L-Cysteine. L-Cysteine + 2-Oxoglutarate <=> Mercaptopyruvate + Glutamate (R00896, EC 2.6.1.1). Catalysed by aspartate aminotransferase: N7V09_13435.
  Methylglyoxal <=> Hydroxyacetone. Methylglyoxal + NADPH + H+ <=> Hydroxyacetone + NADP+ (R02528, EC 1.1.1.-). Catalysed by NADP-dependent alcohol dehydrogenase: N7V09_01125.
  Phosphoenolpyruvate <=> Pyruvate. Nucleoside triphosphate + Pyruvate <=> NDP + Phosphoenolpyruvate (R02320, EC 2.7.1.40). Catalysed by pyruvate kinase: pyk.
  Oxaloacetate <=> L-Aspartate. L-Aspartate + H2O + Oxygen <=> Oxaloacetate + Ammonia + Hydrogen peroxide (R00357, EC 1.4.3.16). Catalysed by L-aspartate oxidase: nadB.
  Oxaloacetate <=> Pyruvate. Oxaloacetate + 2 Sodium cation <=> Pyruvate + CO2 + 2 Sodium cation (R12212, EC 7.2.4.2). Catalysed by oxaloacetate decarboxylase (Na+ extruding) subunit alpha: oadA (N7V09_07445); carboxybiotin decarboxylase: N7V09_07450.
  2-Oxoglutarate <=> Succinyl-CoA. 2-Oxoglutarate + CoA + NAD+ <=> Succinyl-CoA + CO2 + NADH + H+ (R08549, EC 1.2.1.105). Catalysed by 2-oxoglutarate dehydrogenase E1 component: N7V09_14725; dihydrolipoyl dehydrogenase: lpdA; 2-oxoglutarate dehydrogenase E2 component (dihydrolipoamide succinyltransferase): odhB.
  D-Glutamate <=> D-Glutamine. D-Glutamine + H2O <=> D-Glutamate + Ammonia (R01579, EC 3.5.1.2). Catalysed by glutaminase: glsB.
  (S)-3-Hydroxyisobutyrate <=> (S)-Methylmalonate semialdehyde. (S)-3-Hydroxyisobutyrate + NAD+ <=> (S)-Methylmalonate semialdehyde + NADH + H+ (R05066, EC 1.1.1.31). Catalysed by 3-hydroxyisobutyrate dehydrogenase: mmsB (N7V09_09450).
  (S)-Methylmalonate semialdehyde <=> Propanoyl-CoA. (S)-Methylmalonate semialdehyde + CoA + NAD+ <=> Propanoyl-CoA + CO2 + NADH + H+ (R00935, EC 1.2.1.27). Catalysed by malonate-semialdehyde dehydrogenase (acetylating) / methylmalonate-semialdehyde dehydrogenase: N7V09_07735, N7V09_09430.
  (S)-Methylmalonate semialdehyde <=> L-3-Aminoisobutanoate. L-Alanine + (S)-Methylmalonate semialdehyde <=> Pyruvate + L-3-Aminoisobutanoate (R04187, EC 2.6.1.18). Catalysed by beta-alanine--pyruvate transaminase: N7V09_07740.
  (S)-Methylmalonate semialdehyde <=> L-3-Aminoisobutanoate. L-3-Aminoisobutanoate + 2-Oxoglutarate <=> (S)-Methylmalonate semialdehyde + L-Glutamate (R04188, EC 2.6.1.22). Catalysed by 4-aminobutyrate aminotransferase / (S)-3-amino-2-methylpropionate transaminase / 5-aminovalerate transaminase: gabT.
  2-Methylpropanoyl-CoA <=> [Dihydrolipoyllysine-residue (2-methylpropanoyl)transferase] S-(2-methylpropanoyl)dihydrolipoyllysine. 2-Methylpropanoyl-CoA + Enzyme N6-(dihydrolipoyl)lysine <=> CoA + [Dihydrolipoyllysine-residue (2-methylpropanoyl)transferase] S-(2-methylpropanoyl)dihydrolipoyllysine (R02662, EC 2.3.1.168). Catalysed by 2-oxoisovalerate dehydrogenase E2 component (dihydrolipoyl transacylase): N7V09_12725.
  Phenylpyruvate <=> 2-Hydroxyphenylacetate. Phenylpyruvate + Oxygen <=> 2-Hydroxyphenylacetate + CO2 (R01372, EC 1.13.11.27). Catalysed by 4-hydroxyphenylpyruvate dioxygenase: hppD.
  2-Phenylacetamide <=> Phenylacetic acid. 2-Phenylacetamide + H2O <=> Phenylacetic acid + Ammonia (R02540, EC 3.5.1.4). Catalysed by amidase: N7V09_05905.
  L-Phenylalanine <=> 2-Phenylacetamide. L-Phenylalanine + Oxygen <=> 2-Phenylacetamide + CO2 (R00698, EC 1.11.1.21). Catalysed by catalase-peroxidase: katG (N7V09_00840), katG (N7V09_05440).
  L-Phenylalanine <=> L-Tyrosine. Tetrahydrobiopterin + L-Phenylalanine + Oxygen <=> Dihydrobiopterin + L-Tyrosine + H2O (R01795, EC 1.14.16.1). Catalysed by phenylalanine-4-hydroxylase: phhA (N7V09_09375).
  4-Coumaryl alcohol <=> p-Hydroxyphenyl lignin (R04007, EC 1.11.1.21). Catalysed by catalase-peroxidase: katG.
  Coniferyl alcohol <=> Guaiacyl lignin (R02596, EC 1.11.1.21). Catalysed by catalase-peroxidase: katG.
  Sinapyl alcohol <=> Syringyl lignin (R03919, EC 1.11.1.21). Catalysed by catalase-peroxidase: katG.
  Itaconate <=> Itaconyl-CoA. ATP + Itaconate + CoA <=> ADP + Orthophosphate + Itaconyl-CoA (R02404, EC 6.2.1.5). Catalysed by succinyl-CoA synthetase alpha subunit: sucD; succinyl-CoA synthetase beta subunit: sucC.
  D-Ribulose 5-phosphate <=> D-Ribulose. ATP + D-Ribulose <=> ADP + D-Ribulose 5-phosphate (R01526, EC 2.7.1.16). Catalysed by L-ribulokinase: N7V09_13030.
  GTP <=> GMP. GTP + H2O <=> GMP + Diphosphate (R00426, EC 3.6.1.9). Catalysed by nucleoside triphosphate diphosphatase: mazG.
  GTP <=> Guanosine 3'-diphosphate 5'-triphosphate. ATP + GTP <=> AMP + Guanosine 3'-diphosphate 5'-triphosphate (R00429, EC 2.7.6.5). Catalysed by GTP pyrophosphokinase: relA (N7V09_17695); GTP diphosphokinase / guanosine-3',5'-bis(diphosphate) 3'-diphosphatase: spoT (N7V09_04190).
  Guanosine 3'-diphosphate 5'-triphosphate <=> Guanosine 3',5'-bis(diphosphate). Guanosine 3'-diphosphate 5'-triphosphate + H2O <=> Guanosine 3',5'-bis(diphosphate) + Orthophosphate (R03409, EC 3.6.1.11, 3.6.1.40). Catalysed by exopolyphosphatase / guanosine-5'-triphosphate,3'-diphosphate pyrophosphatase: N7V09_00280, ppx (N7V09_11255).
  Guanosine 3',5'-bis(diphosphate) <=> GDP. Guanosine 3',5'-bis(diphosphate) + H2O <=> GDP + Diphosphate (R00336, EC 3.1.7.2). Catalysed by GTP diphosphokinase / guanosine-3',5'-bis(diphosphate) 3'-diphosphatase: spoT.
  GDP <=> GTP. GTP + Pyruvate <=> GDP + Phosphoenolpyruvate (R00430, EC 2.7.1.40). Catalysed by pyruvate kinase: pyk.
  GTP <=> 3',5'-Cyclic GMP. GTP <=> 3',5'-Cyclic GMP + Diphosphate (R00434, EC 4.6.1.1). Catalysed by adenylate cyclase: N7V09_08050; adenylate cyclase, class 1: N7V09_00400; adenylate cyclase, class 2: cyaB (N7V09_19315).
  GMP <=> Guanosine. ATP + Guanosine <=> ADP + GMP (R01228, EC 2.7.1.73). Catalysed by inosine kinase: N7V09_11140.
  Guanine <=> GMP. GMP + Diphosphate <=> Guanine + 5-Phospho-alpha-D-ribose 1-diphosphate (R01229, EC 2.4.2.8). Catalysed by hypoxanthine phosphoribosyltransferase: hpt (N7V09_19415).
  Xanthine <=> Xanthosine 5'-phosphate. Xanthosine 5'-phosphate + Diphosphate <=> Xanthine + 5-Phospho-alpha-D-ribose 1-diphosphate (R02142, EC 2.4.2.8). Catalysed by hypoxanthine phosphoribosyltransferase: hpt.
  Xanthosine 5'-phosphate <=> Xanthosine. Xanthosine 5'-phosphate + H2O <=> Xanthosine + Orthophosphate (R02719, EC 3.1.3.5). Catalysed by 5'-nucleotidase: N7V09_10560; 5'/3'-nucleotidase: surE.
  Xanthosine <=> Xanthine. Xanthosine + Orthophosphate <=> Xanthine + alpha-D-Ribose 1-phosphate (R02297, EC 2.4.2.1). Catalysed by purine-nucleoside phosphorylase: deoD.
  dGTP <=> Deoxyguanosine. dGTP + H2O <=> Deoxyguanosine + Triphosphate (R01856, EC 3.1.5.1). Catalysed by dGTPase: N7V09_12645.
  Deoxyguanosine <=> dGMP. dGMP + H2O <=> Deoxyguanosine + Orthophosphate (R01968, EC 3.1.3.5, 3.1.3.89). Catalysed by 5'-nucleotidase: N7V09_10560; 5'/3'-nucleotidase: surE; 5'-deoxynucleotidase: yfbR (N7V09_12650).
  Deoxyguanosine <=> Guanine. Deoxyguanosine + Orthophosphate <=> Guanine + 2-Deoxy-D-ribose 1-phosphate (R01969, EC 2.4.2.1). Catalysed by purine-nucleoside phosphorylase: deoD.
  Dihydrofolate <=> Folate. Dihydrofolate + NAD+ <=> Folate + NADH + H+ (R02235, EC 1.5.1.3). Catalysed by dihydrofolate reductase: folA.
